A KEGG organism pathway
Organism: Bacillus subtilis subsp. spizizenii W23 (Prokaryotes > Bacteria > Bacilli > Bacillus)
The steps and any description are KEGG's general ones. This genome's genes are matched to them by orthology.

Reactions:
  L-Glutamate => L-Glutamyl 5-phosphate. ATP + L-Glutamate <=> ADP + L-Glutamyl 5-phosphate (R00239, EC 2.7.2.11). Catalysed by glutamate 5-kinase: proJ (BSUW23_09830), proB (BSUW23_06720).
  L-Glutamyl 5-phosphate => L-Glutamate 5-semialdehyde. L-Glutamate 5-semialdehyde + Orthophosphate + NADP+ <=> L-Glutamyl 5-phosphate + NADPH + H+ (R03313, EC 1.2.1.41). Catalysed by glutamate-5-semialdehyde dehydrogenase: proA (BSUW23_06725).

The pathway described above: Carbapenem biosynthesis - Bacillus subtilis subsp. spizizenii W23
KEGG pathway bss00332
Class: Metabolism > Biosynthesis of other secondary metabolites
